One subsystem of 168 (SBRG/bigg_models), a genome-scale metabolic model of an organism or community that the file does not name: 52 reactions and 3 genes.

1. O-acetyl-L-serine sulfhydrylase, EC 2.5.1.47
   O-Acetyl-L-serine + Thiosulfate → Acetate + S-Sulfo-L-cysteine  (cytosol)
   Genes: UTI89_C2754

2. GSHPO
   2 Reduced glutathione + Hydrogen peroxide → 2 H2O + Oxidized glutathione  (cytosol)
   Genes: UTI89_C1903

3. Agmatine/putrescine antiporter (periplasm)
   Agmatine [periplasm] + Putrescine [cytosol] ⇌ Putrescine [periplasm] + Agmatine [cytosol]
   Genes: UTI89_C0576

4. EX_fe(e)
   Iron → fe_e  (extracellular)

Boundary reactions, extracellular, leaves the system: 3-Phospho-D-glycerate; 4-Hydroxyphenylacetate; 4-Aminobenzoate; cis-Aconitate; Ferrioxamine-B; tricarballylate; Trithionate; 4-Hydroxy-L-threonine; Ferrioxamine-E-fe; Ferrioxamine-E; Phosphoenolpyruvate; 2-3-dihydroxybenzoylserine trimer; Tetrathionate; Salmochelin-S4; D-Tagatose; Oxaloacetate; Salmochelin-S2-Fe-III; L-Cystine; 2-3-dihydroxybenzoylserine trimer-Fe-III; 2-Deoxy-D-ribose; Ferrioxamine-B-fe; Salmochelin-S4-Fe-III; D-Glycerate-2-phosphate; Formamide; Membrane LPS mixture; Salmochelin-SX; 2-Aminoethylphosphonate; Isocitrate; O-antigen-x20-core-oligosaccharide-lipid-A; residual-atoms-of-reaction-DMBZIDSYN; Salmochelin-S2; N-Ribosylnicotinamide; Aminoimidazole-riboside; 1-deoxy-D-xylulose; Undecaprenyl diphosphate galactose-rhamnose-mannose-abequose; Ferrioxamine-G-fe; Undecaprenyl diphosphate galactose-rhamnose-mannose-abequose-acetyl; L-gulonate; Ferrioxamine-G; Diacetyl; (R,R)-2,3-Butanediol; 1,3-Propanediol; Ribitol; cellobiose; Benzoate; D-Arabitol; KO-KDO-LIPID A.

Boundary reactions, extracellular, closed by default: Chitobiose.

Genes: UTI89_C2754, UTI89_C1903, UTI89_C0576

Subsystem: Exchange